Pichia pastoris (opencobra/cobratoolbox): Sulfur metabolism
Organism: Komagataella pastoris
7 reactions and 5 genes.

1. ATP:sulfate adenylyltransferase
   ATP_C10H16N5O13P3 + Sulfate_H2SO4 → Diphosphate_P2H4O7 + Adenylyl sulfate_C10H14N5O10PS  (cytoplasm)
   Genes: PAS_chr1-4_0253

2. ATP:adenylylsulfate 3'-phosphotransferase
   ATP_C10H16N5O13P3 + Adenylyl sulfate_C10H14N5O10PS → ADP_C10H15N5O10P2 + 3'-Phosphoadenylyl sulfate_C10H15N5O13P2S  (cytoplasm)
   Genes: PAS_chr3_0667

3. adenosine 3',5'-bisphosphate,sulfite:oxidized-thioredoxin oxidoreductase (3'-phosphoadenosine-5'-phosphosulfate -forming)
   Thioredoxin_C10H14N4O4S2R4 + 3'-Phosphoadenylyl sulfate_C10H15N5O13P2S → Sulfite_H2SO3 + Thioredoxin disulfide_C10H12N4O4S2R4 + Adenosine 3',5'-bisphosphate_C10H15N5O10P2  (cytoplasm)

4. hydrogen-sulfide:NADP+ oxidoreductase
   3 H+_H + 3 NADPH_C21H30N7O17P3 + Sulfite_H2SO3 → 3 H2O_H2O + 3 NADP+_C21H29N7O17P3 + Hydrogen sulfide_H2S  (cytoplasm)
   Genes: PAS_chr4_0369 or PAS_chr3_1084

5. Adenosine 3',5'-bisphosphate 3'-phosphohydrolase
   H2O_H2O + Adenosine 3',5'-bisphosphate_C10H15N5O10P2 → Orthophosphate_H3PO4 + AMP_C10H14N5O7P  (cytoplasm)
   Genes: PAS_chr2-1_0547

6. 3'-Phospho-5'-adenylyl sulfate 3'-phosphohydrolase
   H2O_H2O + 3'-Phosphoadenylyl sulfate_C10H15N5O13P2S → Orthophosphate_H3PO4 + Adenylyl sulfate_C10H14N5O10PS  (cytoplasm)
   Genes: PAS_chr2-1_0547

7. Hydrogen-sulfide:ferredoxin oxidoreductase
   6 H+_H + Sulfite_H2SO3 + 6 Reduced ferredoxin → 3 H2O_H2O + Hydrogen sulfide_H2S + 6 Oxidized ferredoxin  (cytoplasm)